RBA model of TFA model of The Consensus Genome-Scale Metabolic Model of Yeast (SchubertP/DeleteriousGenes): Reactions with no subsystem (part 2 of 103)
Organism: Saccharomyces cerevisiae S288C
8844 reactions and 1384 genes.

(continued) for R_IND3ETHtm + 999.99 ∆rG' reverse coupling for R_IND3ETHtm + 999.99 ∆rG' forward coupling for R_INSK + 999.99 ∆rG' forward coupling for R_INSTt2 + 999.99 ∆rG' forward coupling for R_INSt + 999.99 ∆rG' forward coupling for R_IPDPtm + 999.99 ∆rG' reverse coupling for R_IPDPtm + 999.99 ∆rG' forward coupling for R_IPMD + 999.99 ∆rG' forward coupling for R_IPPMIa + 999.99 ∆rG' reverse coupling for R_IPPMIa + 999.99 ∆rG' forward coupling for R_IPPMIb + 999.99 ∆rG' reverse coupling for R_IPPMIb + 999.99 ∆rG' forward coupling for R_IPPS + 999.99 ∆rG' forward coupling for R_IPPSm + 999.99 ∆rG' forward coupling for R_ITCOALm + 999.99 ∆rG' reverse coupling for R_ITCOALm + 999.99 ∆rG' forward coupling for R_KYN + 999.99 ∆rG' forward coupling for R_KYN3OX + 999.99 ∆rG' forward coupling for R_LALDO3 + 999.99 ∆rG' forward coupling for R_LANOSTt + 999.99 ∆rG' reverse coupling for R_LANOSTt + 999.99 ∆rG' forward coupling for R_LCADi + 999.99 ∆rG' forward coupling for R_LCYSTintv + 999.99 ∆rG' forward coupling for R_LEUTA + 999.99 ∆rG' reverse coupling for R_LEUTA + 999.99 ∆rG' forward coupling for R_LEUTAm + 999.99 ∆rG' reverse coupling for R_LEUTAm + 999.99 ∆rG' forward coupling for R_LEUt2r + 999.99 ∆rG' forward coupling for R_LEUt6 + 999.99 ∆rG' forward coupling for R_LEUt7 + 999.99 ∆rG' forward coupling for R_LGNCCOAtcx_1 + 999.99 ∆rG' forward coupling for R_LGTHL + 999.99 ∆rG' forward coupling for R_LNS14DM + 999.99 ∆rG' forward coupling for R_LNSTLS + 999.99 ∆rG' forward coupling for R_LPAMt + 999.99 ∆rG' forward coupling for R_LTA4H + 999.99 ∆rG' reverse coupling for R_LTA4H + 999.99 ∆rG' forward coupling for R_LYSt2r + 999.99 ∆rG' forward coupling for R_LYSt6 + 999.99 ∆rG' forward coupling for R_LYStm + 999.99 ∆rG' forward coupling for R_L_LACt2r + 999.99 ∆rG' forward coupling for R_L_LACtcm + 999.99 ∆rG' reverse coupling for R_L_LACtcm + 999.99 ∆rG' forward coupling for R_MACACI + 999.99 ∆rG' forward coupling for R_MALOAAtp + 999.99 ∆rG' reverse coupling for R_MALOAAtp + 999.99 ∆rG' forward coupling for R_MALS + 999.99 ∆rG' forward coupling for R_MALSp + 999.99 ∆rG' forward coupling for R_MALT + 999.99 ∆rG' forward coupling for R_MALTt2 + 999.99 ∆rG' forward coupling for R_MALt + 999.99 ∆rG' reverse coupling for R_MALt + 999.99 ∆rG' forward coupling for R_MALtm + 999.99 ∆rG' forward coupling for R_MAN1Pt6 + 999.99 ∆rG' forward coupling for R_MAN6PI + 999.99 ∆rG' reverse coupling for R_MAN6PI + 999.99 ∆rG' forward coupling for R_MANt2 + 999.99 ∆rG' forward coupling for R_MCITL2m + 999.99 ∆rG' forward coupling for R_MCITSm + 999.99 ∆rG' forward coupling for R_MDH + 999.99 ∆rG' reverse coupling for R_MDH + 999.99 ∆rG' forward coupling for R_MDHm + 999.99 ∆rG' reverse coupling for R_MDHm + 999.99 ∆rG' forward coupling for R_MDHp + 999.99 ∆rG' reverse coupling for R_MDHp + 999.99 ∆rG' forward coupling for R_ME1m + 999.99 ∆rG' forward coupling for R_ME2m + 999.99 ∆rG' forward coupling for R_MEOHt2 + 999.99 ∆rG' forward coupling for R_METAT + 999.99 ∆rG' forward coupling for R_METB1 + 999.99 ∆rG' forward coupling for R_METS + 999.99 ∆rG' forward coupling for R_METt2r + 999.99 ∆rG' forward coupling for R_METtm + 999.99 ∆rG' forward coupling for R_MEVK1 + 999.99 ∆rG' forward coupling for R_MEVK2 + 999.99 ∆rG' forward coupling for R_MEVK3 + 999.99 ∆rG' forward coupling for R_MEVK4 + 999.99 ∆rG' forward coupling for R_MEV_Rt + 999.99 ∆rG' reverse coupling for R_MEV_Rt + 999.99 ∆rG' forward coupling for R_MGSA + 999.99 ∆rG' forward coupling for R_MHPGLUT + 999.99 ∆rG' forward coupling for R_MI1PP + 999.99 ∆rG' forward coupling for R_MI1PS + 999.99 ∆rG' forward coupling for R_MINOHPtn + 999.99 ∆rG' reverse coupling for R_MINOHPtn + 999.99 ∆rG' forward coupling for R_MMETt2 + 999.99 ∆rG' forward coupling for R_MMSAD3 + 999.99 ∆rG' forward coupling for R_MNLDH2 + 999.99 ∆rG' reverse coupling for R_MNLDH2 + 999.99 ∆rG' forward coupling for R_MTHFR3 + 999.99 ∆rG' forward coupling for R_MTMOHT + 999.99 ∆rG' forward coupling for R_MTRI + 999.99 ∆rG' reverse coupling for R_MTRI + 999.99 ∆rG' forward coupling for R_NABTNO + 999.99 ∆rG' reverse coupling for R_NABTNO + 999.99 ∆rG' forward coupling for R_NACt + 999.99 ∆rG' reverse coupling for R_NACt + 999.99 ∆rG' forward coupling for R_NADDPp + 999.99 ∆rG' forward coupling for R_NADH2_u6cm + 999.99 ∆rG' forward coupling for R_NADH2_u6m + 999.99 ∆rG' forward coupling for R_NADK + 999.99 ∆rG' forward coupling for R_NADKm + 999.99 ∆rG' forward coupling for R_NADPHtru + 999.99 ∆rG' reverse coupling for R_NADPHtru + 999.99 ∆rG' forward coupling for R_NADPtru + 999.99 ∆rG' reverse coupling for R_NADPtru + 999.99 ∆rG' forward coupling for R_NADS2 + 999.99 ∆rG' forward coupling for R_NADtm + 999.99 ∆rG' forward coupling for R_NAPRT + 999.99 ∆rG' forward coupling for R_NAPRTm + 999.99 ∆rG' forward coupling for R_NDP1 + 999.99 ∆rG' forward coupling for R_NDP3 + 999.99 ∆rG' forward coupling for R_NDP3g + 999.99 ∆rG' forward coupling for R_NDP4 + 999.99 ∆rG' forward coupling for R_NDP7 + 999.99 ∆rG' forward coupling for R_NDP7g + 999.99 ∆rG' forward coupling for R_NDPK1 + 999.99 ∆rG' forward coupling for R_NDPK10 + 999.99 ∆rG' reverse coupling for R_NDPK10 + 999.99 ∆rG' forward coupling for R_NDPK10m + 999.99 ∆rG' reverse coupling for R_NDPK10m + 999.99 ∆rG' forward coupling for R_NDPK1m + 999.99 ∆rG' forward coupling for R_NDPK2 + 999.99 ∆rG' forward coupling for R_NDPK3 + 999.99 ∆rG' forward coupling for R_NDPK3m + 999.99 ∆rG' forward coupling for R_NDPK4 + 999.99 ∆rG' forward coupling for R_NDPK4m + 999.99 ∆rG' forward coupling for R_NDPK5 + 999.99 ∆rG' forward coupling for R_NDPK5m + 999.99 ∆rG' forward coupling for R_NDPK6 + 999.99 ∆rG' reverse coupling for R_NDPK6 + 999.99 ∆rG' forward coupling for R_NDPK6m + 999.99 ∆rG' reverse coupling for R_NDPK6m + 999.99 ∆rG' forward coupling for R_NDPK7 + 999.99 ∆rG' forward coupling for R_NDPK7m + 999.99 ∆rG' forward coupling for R_NDPK8 + 999.99 ∆rG' forward coupling for R_NDPK8m + 999.99 ∆rG' forward coupling for R_NDPK9 + 999.99 ∆rG' forward coupling for R_NDPK9m + 999.99 ∆rG' forward coupling for R_NH4t + 999.99 ∆rG' reverse coupling for R_NH4t + 999.99 ∆rG' forward coupling for R_NH4tm + 999.99 ∆rG' reverse coupling for R_NH4tm + 999.99 ∆rG' forward coupling for R_NMNAT + 999.99 ∆rG' forward coupling for R_NMNATn + 999.99 ∆rG' forward coupling for R_NMNP + 999.99 ∆rG' forward coupling for R_NMNtn + 999.99 ∆rG' reverse coupling for R_NMNtn + 999.99 ∆rG' forward coupling for R_NNAM + 999.99 ∆rG' forward coupling for R_NNATr + 999.99 ∆rG' forward coupling for R_NNDPR + 999.99 ∆rG' forward coupling for R_NNDPRm + 999.99 ∆rG' forward coupling for R_NNMT + 999.99 ∆rG' forward coupling for R_NTD1 + 999.99 ∆rG' forward coupling for R_NTD10 + 999.99 ∆rG' forward coupling for R_NTD11 + 999.99 ∆rG' forward coupling for R_NTD2 + 999.99 ∆rG' forward coupling for R_NTD3 + 999.99 ∆rG' forward coupling for R_NTD4 + 999.99 ∆rG' forward coupling for R_NTD5 + 999.99 ∆rG' forward coupling for R_NTD6 + 999.99 ∆rG' forward coupling for R_NTD7 + 999.99 ∆rG' forward coupling for R_NTD8 + 999.99 ∆rG' forward coupling for R_NTD9 + 999.99 ∆rG' forward coupling for R_NTP10 + 999.99 ∆rG' forward coupling for R_NTP2 + 999.99 ∆rG' forward coupling for R_NTP3 + 999.99 ∆rG' forward coupling for R_NTP4 + 999.99 ∆rG' forward coupling for R_NTP5 + 999.99 ∆rG' forward coupling for R_NTP7 + 999.99 ∆rG' forward coupling for R_NTPP1 + 999.99 ∆rG' forward coupling for R_NTPP5 + 999.99 ∆rG' forward coupling for R_NTPP7 + 999.99 ∆rG' forward coupling for R_O2ter + 999.99 ∆rG' reverse coupling for R_O2ter + 999.99 ∆rG' forward coupling for R_O2tm + 999.99 ∆rG' reverse coupling for R_O2tm + 999.99 ∆rG' forward coupling for R_O2tp + 999.99 ∆rG' reverse coupling for R_O2tp + 999.99 ∆rG' forward coupling for R_OAADC + 999.99 ∆rG' forward coupling for R_OAAt + 999.99 ∆rG' reverse coupling for R_OAAt + 999.99 ∆rG' forward coupling for R_OAAt2m + 999.99 ∆rG' forward coupling for R_OCBT + 999.99 ∆rG' forward coupling for R_OCDCAt + 999.99 ∆rG' reverse coupling for R_OCDCAt + 999.99 ∆rG' forward coupling for R_OCDCEAt + 999.99 ∆rG' reverse coupling for R_OCDCEAt + 999.99 ∆rG' forward coupling for R_OCTAt + 999.99 ∆rG' reverse coupling for R_OCTAt + 999.99 ∆rG' forward coupling for R_OHACT4 + 999.99 ∆rG' forward coupling for R_OHACT5 + 999.99 ∆rG' forward coupling for R_OMCDC + 999.99 ∆rG' forward coupling for R_OMCDCm + 999.99 ∆rG' forward coupling for R_OPAH + 999.99 ∆rG' forward coupling for R_ORNDC + 999.99 ∆rG' forward coupling for R_ORNTACim + 999.99 ∆rG' forward coupling for R_ORNt2r + 999.99 ∆rG' reverse coupling for R_ORNt2r + 999.99 ∆rG' forward coupling for R_ORNt3m + 999.99 ∆rG' forward coupling for R_P5CDm + 999.99 ∆rG' forward coupling for R_P5CR + 999.99 ∆rG' forward coupling for R_PACALDt + 999.99 ∆rG' reverse coupling for R_PACALDt + 999.99 ∆rG' forward coupling for R_PACALDtm + 999.99 ∆rG' reverse coupling for R_PACALDtm + 999.99 ∆rG' forward coupling for R_PALAt2 + 999.99 ∆rG' forward coupling for R_PAN4Ptm + 999.99 ∆rG' reverse coupling for R_PAN4Ptm + 999.99 ∆rG' forward coupling for R_PANTS + 999.99 ∆rG' forward coupling for R_PC + 999.99 ∆rG' forward coupling for R_PDE1 + 999.99 ∆rG' forward coupling for R_PDE2 + 999.99 ∆rG' forward coupling for R_PDE3 + 999.99 ∆rG' forward coupling for R_PDE4 + 999.99 ∆rG' forward coupling for R_PDE5 + 999.99 ∆rG' forward coupling for R_PDHm + 999.99 ∆rG' forward coupling for R_PDX5POi + 999.99 ∆rG' forward coupling for R_PEPt6 + 999.99 ∆rG' forward coupling for R_PETHCT + 999.99 ∆rG' forward coupling for R_PFK + 999.99 ∆rG' forward coupling for R_PFK26 + 999.99 ∆rG' forward coupling for R_PFK26_1 + 999.99 ∆rG' forward coupling for R_PGI + 999.99 ∆rG' reverse coupling for R_PGI + 999.99 ∆rG' forward coupling for R_PGLYCP + 999.99 ∆rG' forward coupling for R_PGMT + 999.99 ∆rG' reverse coupling for R_PGMT + 999.99 ∆rG' forward coupling for R_PHEACt + 999.99 ∆rG' forward coupling for R_PHETA1 + 999.99 ∆rG' reverse coupling for R_PHETA1 + 999.99 ∆rG' forward coupling for R_PHEt2r + 999.99 ∆rG' forward coupling for R_PHEtm + 999.99 ∆rG' forward coupling for R_PIt2m + 999.99 ∆rG' forward coupling for R_PIt2r + 999.99 ∆rG' forward coupling for R_PItg + 999.99 ∆rG' reverse coupling for R_PItg + 999.99 ∆rG' forward coupling for R_PMANM + 999.99 ∆rG' reverse coupling for R_PMANM + 999.99 ∆rG' forward coupling for R_PMEVK + 999.99 ∆rG' forward coupling for R_PMPK + 999.99 ∆rG' forward coupling for R_PMTCOAFABP1tc + 999.99 ∆rG' reverse coupling for R_PMTCOAFABP1tc + 999.99 ∆rG' forward coupling for R_PNTOt2 + 999.99 ∆rG' forward coupling for R_POLYAO + 999.99 ∆rG' forward coupling for R_POLYAO2 + 999.99 ∆rG' forward coupling for R_POLYAO3 + 999.99 ∆rG' forward coupling for R_PPA + 999.99 ∆rG' forward coupling for R_PPAm + 999.99 ∆rG' forward coupling for R_PPBNGS + 999.99 ∆rG' forward coupling for R_PPCK + 999.99 ∆rG' forward coupling for R_PPCOAtm + 999.99 ∆rG' forward coupling for R_PPI2t2 + 999.99 ∆rG' forward coupling for R_PPIterm + 999.99 ∆rG' reverse coupling for R_PPIterm + 999.99 ∆rG' forward coupling for R_PPItlp + 999.99 ∆rG' reverse coupling for R_PPItlp + 999.99 ∆rG' forward coupling for R_PPItm + 999.99 ∆rG' reverse coupling for R_PPItm + 999.99 ∆rG' forward coupling for R_PPItx + 999.99 ∆rG' reverse coupling for R_PPItx + 999.99 ∆rG' forward coupling for R_PPND2 + 999.99 ∆rG' forward coupling for R_PPNDH + 999.99 ∆rG' forward coupling for R_PPYRDC + 999.99 ∆rG' forward coupling for R_PRAIi + 999.99 ∆rG' forward coupling for R_PROt2r + 999.99 ∆rG' forward coupling for R_PROtm + 999.99 ∆rG' reverse coupling for R_PROtm + 999.99 ∆rG' forward coupling for R_PRPPS + 999.99 ∆rG' forward coupling for R_PRPPtm + 999.99 ∆rG' reverse coupling for R_PRPPtm + 999.99 ∆rG' forward coupling for R_PSCVT + 999.99 ∆rG' forward coupling for R_PSERT + 999.99 ∆rG' forward coupling for R_PSER_Lt6 + 999.99 ∆rG' forward coupling for R_PSP_L + 999.99 ∆rG' forward coupling for R_PTE2x + 999.99 ∆rG' forward coupling for R_PTE8x + 999.99 ∆rG' forward coupling for R_PTE9x + 999.99 ∆rG' forward coupling for R_PTRCt3i + 999.99 ∆rG' forward coupling for R_PTRCtex2 + 999.99 ∆rG' forward coupling for R_PYAM5PO + 999.99 ∆rG' forward coupling for R_PYDAMK + 999.99 ∆rG' forward coupling for R_PYDXK + 999.99 ∆rG' forward coupling for R_PYDXNK + 999.99 ∆rG' forward coupling for R_PYDXNO + 999.99 ∆rG' forward coupling for R_PYDXO + 999.99 ∆rG' forward coupling for R_PYDXOR + 999.99 ∆rG' reverse coupling for R_PYDXOR + 999.99 ∆rG' forward coupling for R_PYDXS + 999.99 ∆rG' reverse coupling for R_PYDXS + 999.99 ∆rG' forward coupling for R_PYK + 999.99 ∆rG' forward coupling for R_PYRDC + 999.99 ∆rG' forward coupling for R_PYRDC2 + 999.99 ∆rG' forward coupling for R_PYRt2 + 999.99 ∆rG' reverse coupling for R_PYRt2 + 999.99 ∆rG' forward coupling for R_PYRt2m + 999.99 ∆rG' forward coupling for R_QULNtm + 999.99 ∆rG' reverse coupling for R_QULNtm + 999.99 ∆rG' forward coupling for R_RBFK + 999.99 ∆rG' forward coupling for R_RBFKm + 999.99 ∆rG' forward coupling for R_RBK + 999.99 ∆rG' forward coupling for R_RE1317C + 999.99 ∆rG' reverse coupling for R_RE1317C + 999.99 ∆rG' forward coupling for R_RIBFLVtm + 999.99 ∆rG' forward coupling for R_RIBt + 999.99 ∆rG' forward coupling for R_RPE + 999.99 ∆rG' reverse coupling for R_RPE + 999.99 ∆rG' forward coupling for R_RPI + 999.99 ∆rG' reverse coupling for R_RPI + 999.99 ∆rG' forward coupling for R_SACCD2 + 999.99 ∆rG' forward coupling for R_SAM24MT + 999.99 ∆rG' forward coupling for R_SBP + 999.99 ∆rG' forward coupling for R_SBPP1er + 999.99 ∆rG' forward coupling for R_SBPP2er + 999.99 ∆rG' forward coupling for R_SBTD_D2 + 999.99 ∆rG' forward coupling for R_SBTD_L + 999.99 ∆rG' forward coupling for R_SBT_Dt + 999.99 ∆rG' reverse coupling for R_SBT_Dt + 999.99 ∆rG' forward coupling for R_SBT_Lt + 999.99 ∆rG' reverse coupling for R_SBT_Lt + 999.99 ∆rG' forward coupling for R_SERAT + 999.99 ∆rG' forward coupling for R_SERD_D + 999.99 ∆rG' forward coupling for R_SERD_L + 999.99 ∆rG' forward coupling for R_SERt2r + 999.99 ∆rG' forward coupling for R_SERtm + 999.99 ∆rG' reverse coupling for R_SERtm + 999.99 ∆rG' forward coupling for R_SFGTHi + 999.99 ∆rG' forward coupling for R_SGPL11r + 999.99 ∆rG' forward coupling for R_SHK3Dr + 999.99 ∆rG' forward coupling for R_SHKK + 999.99 ∆rG' forward coupling for R_SHSL1 + 999.99 ∆rG' forward coupling for R_SHSL2 + 999.99 ∆rG' reverse coupling for R_SHSL2 + 999.99 ∆rG' forward coupling for R_SHSL4r + 999.99 ∆rG' forward coupling for R_SPMDAT1 + 999.99 ∆rG' forward coupling for R_SPMDt3i + 999.99 ∆rG' forward coupling for R_SPMDtex2 + 999.99 ∆rG' forward coupling for R_SPODM + 999.99 ∆rG' forward coupling for R_SPODMm + 999.99 ∆rG' forward coupling for R_SPRMt2i + 999.99 ∆rG' reverse coupling for R_SPRMt2i + 999.99 ∆rG' forward coupling for R_SQ23EPXter + 999.99 ∆rG' reverse coupling for R_SQ23EPXter + 999.99 ∆rG' forward coupling for R_SQLEr + 999.99 ∆rG' forward coupling for R_SQLErx + 999.99 ∆rG' forward coupling for R_SQLS + 999.99 ∆rG' forward coupling for R_SQLter + 999.99 ∆rG' reverse coupling for R_SQLter + 999.99 ∆rG' forward coupling for R_SRB_Lt + 999.99 ∆rG' reverse coupling for R_SRB_Lt + 999.99 ∆rG' forward coupling for R_SSALy + 999.99 ∆rG' forward coupling for R_STACHGALACT + 999.99 ∆rG' forward coupling for R_STCOATxc + 999.99 ∆rG' forward coupling for R_SUCCt + 999.99 ∆rG' reverse coupling for R_SUCCt + 999.99 ∆rG' forward coupling for R_SUCCtm + 999.99 ∆rG' forward coupling for R_SUCD2_u6m + 999.99 ∆rG' reverse coupling for R_SUCD2_u6m + 999.99 ∆rG' forward coupling for R_SUCFUMtm + 999.99 ∆rG' forward coupling for R_SUCOAACTrm + 999.99 ∆rG' reverse coupling for R_SUCOAACTrm + 999.99 ∆rG' forward coupling for R_SUCOASm + 999.99 ∆rG' forward coupling for R_SUCR + 999.99 ∆rG' reverse coupling for R_SUCR + 999.99 ∆rG' forward coupling for R_SUCRe + 999.99 ∆rG' forward coupling for R_TAGAT_Dt + 999.99 ∆rG' reverse coupling for R_TAGAT_Dt + 999.99 ∆rG' forward coupling for R_TALA + 999.99 ∆rG' reverse coupling for R_TALA + 999.99 ∆rG' forward coupling for R_TAURt + 999.99 ∆rG' reverse coupling for R_TAURt + 999.99 ∆rG' forward coupling for R_THMP + 999.99 ∆rG' forward coupling for R_THMPe + 999.99 ∆rG' forward coupling for R_THMt2 + 999.99 ∆rG' forward coupling for R_THRD_L + 999.99 ∆rG' forward coupling for R_THRD_Lm + 999.99 ∆rG' forward coupling for R_THRS + 999.99 ∆rG' forward coupling for R_THRt2r + 999.99 ∆rG' forward coupling for R_THRtm + 999.99 ∆rG' forward coupling for R_THYMDt1 + 999.99 ∆rG' reverse coupling for R_THYMDt1 + 999.99 ∆rG' forward coupling for R_TKT1 + 999.99 ∆rG' reverse coupling for R_TKT1 + 999.99 ∆rG' forward coupling for R_TKT2 + 999.99 ∆rG' reverse coupling for R_TKT2 + 999.99 ∆rG' forward coupling for R_TMDK1 + 999.99 ∆rG' forward coupling for R_TMDS + 999.99 ∆rG' forward coupling for R_TMN + 999.99 ∆rG' forward coupling for R_TPI + 999.99 ∆rG' reverse coupling for R_TPI + 999.99 ∆rG' forward coupling for R_TRE6PP + 999.99 ∆rG' forward coupling for R_TRE6PS + 999.99 ∆rG' forward coupling for R_TREH + 999.99 ∆rG' forward coupling for R_TREHv + 999.99 ∆rG' forward coupling for R_TREt2 + 999.99 ∆rG' reverse coupling for R_TREt2 + 999.99 ∆rG' forward coupling for R_TRPO2 + 999.99 ∆rG' forward coupling for R_TRPS1 + 999.99 ∆rG' forward coupling for R_TRPTA + 999.99 ∆rG' forward coupling for R_TRPt2r + 999.99 ∆rG' forward coupling for R_TRPtm + 999.99 ∆rG' forward coupling for R_TSULt + 999.99 ∆rG' reverse coupling for R_TSULt + 999.99 ∆rG' forward coupling for R_TYRTA + 999.99 ∆rG' reverse coupling for R_TYRTA + 999.99 ∆rG' forward coupling for R_TYRTAip + 999.99 ∆rG' forward coupling for R_TYRt2r + 999.99 ∆rG' forward coupling for R_TYRt6 + 999.99 ∆rG' forward coupling for R_TYRt7 + 999.99 ∆rG' forward coupling for R_TYRtm + 999.99 ∆rG' forward coupling for R_UDPG4E + 999.99 ∆rG' reverse coupling for R_UDPG4E + 999.99 ∆rG' forward coupling for R_UDPGALt2g + 999.99 ∆rG' forward coupling for R_UDPtg + 999.99 ∆rG' reverse coupling for R_UDPtg + 999.99 ∆rG' forward coupling for R_UDPtn + 999.99 ∆rG' reverse coupling for R_UDPtn + 999.99 ∆rG' forward coupling for R_UGLT + 999.99 ∆rG' reverse coupling for R_UGLT + 999.99 ∆rG' forward coupling for R_UGLYCH + 999.99 ∆rG' forward coupling for R_UMPK + 999.99 ∆rG' forward coupling for R_UMPKn + 999.99 ∆rG' forward coupling for R_UMPtn + 999.99 ∆rG' reverse coupling for R_UMPtn + 999.99 ∆rG' forward coupling for R_UPPRT + 999.99 ∆rG' forward coupling for R_URAt2 + 999.99 ∆rG' forward coupling for R_UREA2t2 + 999.99 ∆rG' forward coupling for R_UREASE + 999.99 ∆rG' forward coupling for R_URIDK2r + 999.99 ∆rG' forward coupling for R_URIDK2rn + 999.99 ∆rG' forward coupling for R_URIH + 999.99 ∆rG' forward coupling for R_URIK1 + 999.99 ∆rG' forward coupling for R_URIK2 + 999.99 ∆rG' forward coupling for R_URIt2 + 999.99 ∆rG' forward coupling for R_UTPtm + 999.99 ∆rG' forward coupling for R_VALTA + 999.99 ∆rG' reverse coupling for R_VALTA + 999.99 ∆rG' forward coupling for R_VALTAim + 999.99 ∆rG' reverse coupling for R_VALTAim + 999.99 ∆rG' forward coupling for R_VALt2r + 999.99 ∆rG' forward coupling for R_VALtm + 999.99 ∆rG' reverse coupling for R_VALtm + 999.99 ∆rG' forward coupling for R_VATPase + 999.99 ∆rG' forward coupling for R_VATPaseg + 999.99 ∆rG' forward coupling for R_XTSNtr + 999.99 ∆rG' forward coupling for R_XYLK + 999.99 ∆rG' forward coupling for R_XYLR + 999.99 ∆rG' forward coupling for R_XYLTD_D + 999.99 ∆rG' forward coupling for R_XYLTt + 999.99 ∆rG' reverse coupling for R_XYLTt + 999.99 ∆rG' forward coupling for R_XYLUR + 999.99 ∆rG' reverse coupling for R_XYLUR + 999.99 ∆rG' forward coupling for R_XYLt + 999.99 ∆rG' reverse coupling for R_XYLt + 999.99 ∆rG' forward coupling for R_araphe3 + 999.99 ∆rG' forward coupling for R_r0085 + 999.99 ∆rG' reverse coupling for R_r0085 + 999.99 ∆rG' forward coupling for R_r0688 + 999.99 ∆rG' reverse coupling for R_r0688 + 999.99 ∆rG' forward coupling for R_r0963 + 999.99 ∆rG' reverse coupling for R_r0963 + 999.99 ∆rG' forward coupling for R_r1106 + 999.99 ∆rG' forward coupling for R_r_0026 + 999.99 ∆rG' forward coupling for R_r_0027 + 999.99 ∆rG' reverse coupling for R_r_0027 + 999.99 ∆rG' forward coupling for R_r_0044 + 999.99 ∆rG' forward coupling for R_r_0094 + 999.99 ∆rG' forward coupling for R_r_0114 + 999.99 ∆rG' forward coupling for R_r_0120 + 999.99 ∆rG' forward coupling for R_r_0159 + 999.99 ∆rG' forward coupling for R_r_0281 + 999.99 ∆rG' forward coupling for R_r_0319 + 999.99 ∆rG' forward coupling for R_r_0369 + 999.99 ∆rG' forward coupling for R_r_0399 + 999.99 ∆rG' reverse coupling for R_r_0399 + 999.99 ∆rG' forward coupling for R_r_0543 + 999.99 ∆rG' forward coupling for R_r_0545 + 999.99 ∆rG' forward coupling for R_r_0574 + 999.99 ∆rG' forward coupling for R_r_0575 + 999.99 ∆rG' forward coupling for R_r_0708 + 999.99 ∆rG' reverse coupling for R_r_0708 + 999.99 ∆rG' forward coupling for R_r_0767 + 999.99 ∆rG' forward coupling for R_r_0769 + 999.99 ∆rG' reverse coupling for R_r_0769 + 999.99 ∆rG' forward coupling for R_r_0771 + 999.99 ∆rG' forward coupling for R_r_0772 + 999.99 ∆rG' forward coupling for R_r_0844 + 999.99 ∆rG' forward coupling for R_r_0882 + 999.99 ∆rG' reverse coupling for R_r_0882 + 999.99 ∆rG' forward coupling for R_r_0922 + 999.99 ∆rG' forward coupling for R_r_0940 + 999.99 ∆rG' forward coupling for R_r_0964 + 999.99 ∆rG' forward coupling for R_r_1000 + 999.99 ∆rG' reverse coupling for R_r_1000 + 999.99 ∆rG' forward coupling for R_r_1006 + 999.99 ∆rG' forward coupling for R_r_1007 + 999.99 ∆rG' forward coupling for R_r_1008 + 999.99 ∆rG' reverse coupling for R_r_1008 + 999.99 ∆rG' forward coupling for R_r_1028 + 999.99 ∆rG' forward coupling for R_r_1095 + 999.99 ∆rG' reverse coupling for R_r_1095 + 999.99 ∆rG' forward coupling for R_r_1130 + 999.99 ∆rG' forward coupling for R_r_1230 + 999.99 ∆rG' forward coupling for R_r_1231 + 999.99 ∆rG' forward coupling for R_r_1232 + 999.99 ∆rG' forward coupling for R_r_1252 + 999.99 ∆rG' reverse coupling for R_r_1252 + 999.99 ∆rG' forward coupling for R_r_1253 + 999.99 ∆rG' forward coupling for R_r_1261 + 999.99 ∆rG' reverse coupling for R_r_1261 + 999.99 ∆rG' forward coupling for R_r_1263 + 999.99 ∆rG' reverse coupling for R_r_1263 + 999.99 ∆rG' forward coupling for R_r_1275 + 999.99 ∆rG' forward coupling for R_r_1724 + 999.99 ∆rG' forward coupling for R_r_1725 + 999.99 ∆rG' forward coupling for R_r_1827 + 999.99 ∆rG' reverse coupling for R_r_1827 + 999.99 ∆rG' forward coupling for R_r_1838 + 999.99 ∆rG' forward coupling for R_r_1966 + 999.99 ∆rG' reverse coupling for R_r_1966 + 999.99 ∆rG' forward coupling for R_r_2112 + 999.99 ∆rG' reverse coupling for R_r_2112 + 999.99 ∆rG' forward coupling for R_r_2113 + 999.99 ∆rG' forward coupling for R_r_2117 + 999.99 ∆rG' reverse coupling for R_r_2117 + 999.99 ∆rG' forward coupling for R_r_2119 + 999.99 ∆rG' reverse coupling for R_r_2119 + 999.99 ∆rG' forward coupling for R_r_2125 + 999.99 ∆rG' reverse coupling for R_r_2125 + 999.99 ∆rG' forward coupling for R_r_2140 + 999.99 ∆rG' forward coupling for R_r_2141 + 999.99 ∆rG' forward coupling for R_r_2154 + 999.99 ∆rG' forward coupling for R_r_2155 + 999.99 ∆rG' forward coupling for R_r_2156 + 999.99 ∆rG' forward coupling for R_r_2161 + 999.99 ∆rG' forward coupling for R_r_2163 + 999.99 ∆rG' forward coupling for R_r_2168 + 999.99 ∆rG' reverse coupling for R_r_2168 + 999.99 ∆rG' forward coupling for R_r_2170 + 999.99 ∆rG' reverse coupling for R_r_2170 + 999.99 ∆rG' forward coupling for R_r_2175 + 999.99 ∆rG' forward coupling for R_r_2176 + 999.99 ∆rG' forward coupling for R_r_2177 + 999.99 ∆rG' forward coupling for R_r_2181 + 999.99 ∆rG' forward coupling for R_r_2183 + 999.99 ∆rG' forward coupling for R_r_2196 + 999.99 ∆rG' reverse coupling for R_r_2196 + 999.99 ∆rG' forward coupling for R_r_2198 + 999.99 ∆rG' reverse coupling for R_r_2198 + 999.99 ∆rG' forward coupling for R_r_2199 + 999.99 ∆rG' reverse coupling for R_r_2199 + 999.99 ∆rG' forward coupling for R_r_2202 + 999.99 ∆rG' reverse coupling for R_r_2202 + 999.99 ∆rG' forward coupling for R_r_2204 + 999.99 ∆rG' reverse coupling for R_r_2204 + 999.99 ∆rG' forward coupling for R_r_2205 + 999.99 ∆rG' reverse coupling for R_r_2205 + 999.99 ∆rG' forward coupling for R_r_2207 + 999.99 ∆rG' reverse coupling for R_r_2207 + 999.99 ∆rG' forward coupling for R_r_2208 + 999.99 ∆rG' reverse coupling for R_r_2208 + 999.99 ∆rG' forward coupling for R_r_2211 + 999.99 ∆rG' reverse coupling for R_r_2211 + 999.99 ∆rG' forward coupling for R_r_2214 + 999.99 ∆rG' reverse coupling for R_r_2214 + 999.99 ∆rG' forward coupling for R_r_2217 + 999.99 ∆rG' reverse coupling for R_r_2217 + 999.99 ∆rG' forward coupling for R_r_2219 + 999.99 ∆rG' forward coupling for R_r_2220 + 999.99 ∆rG' forward coupling for R_r_2224 + 999.99 ∆rG' forward coupling for R_r_2225 + 999.99 ∆rG' forward coupling for R_r_2228 + 999.99 ∆rG' forward coupling for R_r_2232 + 999.99 ∆rG' forward coupling for R_r_2235 + 999.99 ∆rG' forward coupling for R_r_2238 + 999.99 ∆rG' forward coupling for R_r_2254 + 999.99 ∆rG' forward coupling for R_r_2271 + 999.99 ∆rG' forward coupling for R_r_4042 + 999.99 ∆rG' forward coupling for R_r_4154 + 999.99 ∆rG' reverse coupling for R_r_4154 + 999.99 ∆rG' forward coupling for R_r_4164 + 999.99 ∆rG' reverse coupling for R_r_4164 + 999.99 ∆rG' forward coupling for R_r_4174 + 999.99 ∆rG' reverse coupling for R_r_4174 + 999.99 ∆rG' forward coupling for R_r_4176 + 999.99 ∆rG' reverse coupling for R_r_4176 + 999.99 ∆rG' forward coupling for R_r_4184 + 999.99 ∆rG' reverse coupling for R_r_4184 + 999.99 ∆rG' forward coupling for R_r_4189 + 999.99 ∆rG' reverse coupling for R_r_4189 + 999.99 ∆rG' forward coupling for R_r_4204 + 999.99 ∆rG' reverse coupling for R_r_4204 + 999.99 ∆rG' forward coupling for R_r_4206 + 999.99 ∆rG' reverse coupling for R_r_4206 + 999.99 ∆rG' forward coupling for R_r_4209 + 999.99 ∆rG' reverse coupling for R_r_4209 + 999.99 ∆rG' forward coupling for R_r_4210 + 999.99 ∆rG' reverse coupling for R_r_4210 + 999.99 ∆rG' forward coupling for R_r_4217 + 999.99 ∆rG' reverse coupling for R_r_4217 + 999.99 ∆rG' forward coupling for R_r_4223 + 999.99 ∆rG' forward coupling for R_r_4231 + 999.99 ∆rG' reverse coupling for R_r_4231 + 999.99 ∆rG' forward coupling for R_r_4275 + 999.99 ∆rG' reverse coupling for R_r_4275 + 999.99 ∆rG' forward coupling for R_r_4276 + 999.99 ∆rG' reverse coupling for R_r_4276 + 999.99 ∆rG' forward coupling for R_r_4283 + 999.99 ∆rG' forward coupling for R_r_4297 + 999.99 ∆rG' reverse coupling for R_r_4297 + 999.99 ∆rG' forward coupling for R_r_4298 + 999.99 ∆rG' reverse coupling for R_r_4298 + 999.99 ∆rG' forward coupling for R_r_4299 + 999.99 ∆rG' reverse coupling for R_r_4299 + 999.99 ∆rG' forward coupling for R_r_4301 + 999.99 ∆rG' reverse coupling for R_r_4301 + 999.99 ∆rG' forward coupling for R_r_4303 + 999.99 ∆rG' reverse coupling for R_r_4303 + 999.99 ∆rG' forward coupling for R_r_4304 + 999.99 ∆rG' reverse coupling for R_r_4304 + 999.99 ∆rG' forward coupling for R_r_4305 + 999.99 ∆rG' reverse coupling for R_r_4305 + 999.99 ∆rG' forward coupling for R_r_4306 + 999.99 ∆rG' reverse coupling for R_r_4306 + 999.99 ∆rG' forward coupling for R_r_4307 + 999.99 ∆rG' reverse coupling for R_r_4307 + 999.99 ∆rG' forward coupling for R_r_4312 + 999.99 ∆rG' reverse coupling for R_r_4312 + 999.99 ∆rG' forward coupling for R_r_4318 + 999.99 ∆rG' reverse coupling for R_r_4318 + 999.99 ∆rG' forward coupling for R_r_4357 + 999.99 ∆rG' forward coupling for R_r_4358 + 999.99 ∆rG' forward coupling for R_r_4361 + 999.99 ∆rG' forward coupling for R_r_4363 + 999.99 ∆rG' forward coupling for R_r_4364 + 999.99 ∆rG' forward coupling for R_r_4365 + 999.99 ∆rG' forward coupling for R_r_4370 + 999.99 ∆rG' forward coupling for R_r_4371 + 999.99 ∆rG' forward coupling for R_r_4372 + 999.99 ∆rG' forward coupling for R_r_4373 + 999.99 ∆rG' forward coupling for R_r_4378 + 999.99 ∆rG' forward coupling for R_r_4385 + 999.99 ∆rG' forward coupling for R_r_4388 + 999.99 ∆rG' forward coupling for R_r_4389 + 999.99 ∆rG' forward coupling for R_r_4398 + 999.99 ∆rG' forward coupling for R_r_4414 + 999.99 ∆rG' forward coupling for R_r_4415 + 999.99 ∆rG' forward coupling for R_r_4419 + 999.99 ∆rG' forward coupling for R_r_4420 + 999.99 ∆rG' reverse coupling for R_r_4420 + 999.99 ∆rG' forward coupling for R_r_4423 + 999.99 ∆rG' reverse coupling for R_r_4423 + 999.99 ∆rG' forward coupling for R_r_4424 + 999.99 ∆rG' forward coupling for R_r_4425 + 999.99 ∆rG' reverse coupling for R_r_4425 + 999.99 ∆rG' forward coupling for R_r_4426 + 999.99 ∆rG' reverse coupling for R_r_4426 + 999.99 ∆rG' forward coupling for R_r_4429 + 999.99 ∆rG' forward coupling for R_r_4430 + 999.99 ∆rG' reverse coupling for R_r_4430 + 999.99 ∆rG' forward coupling for R_r_4435 + 999.99 ∆rG' forward coupling for R_r_4457 + 999.99 ∆rG' forward coupling for R_r_4465 + 999.99 ∆rG' forward coupling for R_r_4471 + 999.99 ∆rG' forward coupling for R_r_4472 + 999.99 ∆rG' reverse coupling for R_r_4472 + 999.99 ∆rG' forward coupling for R_r_4480 + 999.99 ∆rG' forward coupling for R_r_4482 + 999.99 ∆rG' reverse coupling for R_r_4482 + 999.99 ∆rG' forward coupling for R_r_4491 + 999.99 ∆rG' forward coupling for R_r_4495 + 999.99 ∆rG' forward coupling for R_r_4567 + 999.99 ∆rG' forward coupling for R_r_4569 + 999.99 ∆rG' forward coupling for R_r_4570 + 999.99 ∆rG' reverse coupling for R_r_4570 + 999.99 ∆rG' forward coupling for R_r_4571 + 999.99 ∆rG' reverse coupling for R_r_4571 + 999.99 ∆rG' forward coupling for R_r_4572 + 999.99 ∆rG' reverse coupling for R_r_4572 + 999.99 ∆rG' forward coupling for R_r_4574 + 999.99 ∆rG' forward coupling for R_r_4575 + 999.99 ∆rG' forward coupling for R_r_4586 + 999.99 ∆rG' forward coupling for R_r_4601 + 999.99 ∆rG' reverse coupling for R_r_4601 + 999.99 ∆rG' forward coupling for R_r_4605 + 999.99 ∆rG' reverse coupling for R_r_4605 + 999.99 ∆rG' forward coupling for R_r_4606 + 999.99 ∆rG'